Path2Models BMID000000142466: Histidine metabolism
Organism: Staphylococcus aureus (strain 04-02981)
14 reactions and 13 genes.
The model assigns no subsystems; reactions are grouped by the KEGG pathway of their KEGG reaction, so a group may be only a fragment of its pathway. Arrows are two-way because the pipeline did not curate directions.

- H(+) + H2O + 4-Imidazolone-5-propanoate <=> H(+) + N-formimidoyl-L-glutamate(1-) in the intracellular. 4-imidazolone-5-propanoate amidohydrolase (EC 3.5.2.7), encoded by SA2981_2269.
- H2O + N-formimidoyl-L-glutamate(1-) <=> formamide + L-glutamate in the intracellular. N-Formimino-L-glutamate formiminohydrolase (EC 3.5.3.8), encoded by SA2981_2273.
- 3-(imidazol-4-yl)-2-oxopropyl phosphate(2-) + L-glutamate <=> L-histidinol phosphate(1-) + 2-oxoglutarate in the intracellular. 5-Amino-2-oxopentanoate:2-oxoglutarate aminotransferase (EC 2.6.1.9), encoded by SA2981_0701 or SA2981_2617.
- H(+) + D-erythro-1-(imidazol-4-yl)glycerol 3-phosphate(2-) + 5-amino-1-(5-phospho-D-ribosyl)imidazole-4-carboxamide(2-) + L-glutamate <=> 5-[(5-phospho-1-deoxy-D-ribulos-1-ylimino)methylamino]-1-(5-phospho-D-ribosyl)imidazole-4-carboxamide + L-glutamine zwitterion in the intracellular. R04558 (EC 2.4.2.-, 4.1.3.-), encoded by SA2981_2613 or SA2981_2615.
- 1-(5-phospho-D-ribosyl)-5-[(5-phospho-D-ribosylamino)methylideneamino]imidazole-4-carboxamide(4-) <=> 5-[(5-phospho-1-deoxy-D-ribulos-1-ylimino)methylamino]-1-(5-phospho-D-ribosyl)imidazole-4-carboxamide in the intracellular. N-(5'-Phospho-D-ribosylformimino)-5-amino-1- (5''-phospho-D-ribosyl)-4-imidazolecarboxamide ketol-isomerase (EC 5.3.1.16), encoded by SA2981_2614.
- L-glutamate + 5-formimidoyltetrahydrofolate(2-) <=> N-formimidoyl-L-glutamate(1-) + (6S)-5,6,7,8-tetrahydrofolate in the intracellular. 5-Formiminotetrahydrofolate:L-glutamate N-formiminotransferase (EC 2.1.2.5, 4.3.1.4), encoded by SA2981_2273.
- H(+) + 4-Imidazolone-5-propanoate <=> H(+) + H2O + trans-urocanate in the intracellular. 4,5-Dihydro-4-oxo-5-imidazolepropanoate hydro-lyase (EC 4.2.1.49), encoded by SA2981_2270.
- NH4(+) + trans-urocanate <=> L-histidine zwitterion in the intracellular. L-histidine ammonia-lyase (urocanate-forming) (EC 4.3.1.3), encoded by SA2981_0008.
- H2O + L-histidinal + NAD(+) <=> 2 H(+) + NADH(2-) + L-histidine zwitterion in the intracellular. L-histidinal:NAD+ oxidoreductase (EC 1.1.1.23), encoded by SA2981_2618.
- H(+) + NADH(2-) + L-histidinal <=> L-histidinol(1+) + NAD(+) in the intracellular. L-Histidinol:NAD+ oxidoreductase (EC 1.1.1.23), encoded by SA2981_2618.
- ATP + 5-phosphoribosyl diphosphate <=> diphosphate(3-) + 1-(5-phospho-D-ribosyl)-ATP in the intracellular. 1-(5-phospho-D-ribosyl)-ATP:diphosphate phospho-alpha-D-ribosyl-transferase (EC 2.4.2.17), encoded by SA2981_2619.
- H(+) + diphosphate(3-) + 1-(5-phosphoribosyl)-5'-AMP <=> 1-(5-phospho-D-ribosyl)-ATP + H2O in the intracellular. Phosphoribosyl-ATP pyrophosphohydrolase (EC 3.6.1.31), encoded by SA2981_2612.
- 3-(imidazol-4-yl)-2-oxopropyl phosphate(2-) + H2O <=> D-erythro-1-(imidazol-4-yl)glycerol 3-phosphate(2-) in the intracellular. D-erythro-1-(Imidazol-4-yl)glycerol 3-phosphate hydro-lyase (EC 4.2.1.19), encoded by SA2981_2616.
- 1-(5-phospho-D-ribosyl)-5-[(5-phospho-D-ribosylamino)methylideneamino]imidazole-4-carboxamide(4-) <=> 1-(5-phosphoribosyl)-5'-AMP + H2O in the intracellular. 1-(5-phospho-D-ribosyl)-AMP 1,6-hydrolase (EC 3.5.4.19), encoded by SA2981_2612.

Genes: SA2981_2273, SA2981_2269, SA2981_2270, SA2981_0008, SA2981_2619, SA2981_2618, SA2981_0701, SA2981_2617, SA2981_2616, SA2981_2614, SA2981_2612, SA2981_2613, SA2981_2615